AUG25_reduced_model_CF_WT_P4_Bio142 (LewisLabUCSD/iCHO3K): VITAMIN B6 METABOLISM
Organism: an organism or community that the file does not name
10 reactions and 5 genes.

- h2o + pyridoxamine 5'-phosphate → phosphate + pyridoxamine in the cytosol. hypothetical enyme (EC 3.1.3.74), encoded by Phospho2 or Pdxp.
- atp c10h12n5o13p3 + pyridoxamine → H+ + adp c10h12n5o10p2 + pyridoxamine 5'-phosphate in the cytosol. pyridoxamine kinase (EC 2.7.1.35), encoded by Pdxk or LOC100751202.
- h2o + o2 + pyridoxamine 5'-phosphate ⇌ ammonium + hydrogen peroxide + pyridoxal 5'-phosphate in the cytosol. pyridoxamine 5'-phosphate oxidase, encoded by Pnpo.
- o2 + pyridoxine 5'-phosphate ⇌ hydrogen peroxide + pyridoxal 5'-phosphate in the cytosol. pyridoxine 5'-phosphate oxidase, encoded by Pnpo.
- h2o + pyridoxal 5'-phosphate → phosphate + pyridoxal in the cytosol. Pyridoxal 5-phosphate phosphatase (EC 3.1.3.74), encoded by Phospho2 or Pdxp.
- atp c10h12n5o13p3 + pyridoxal → H+ + adp c10h12n5o10p2 + pyridoxal 5'-phosphate in the cytosol. pyridoxal kinase (EC 2.7.1.35), encoded by Pdxk or LOC100751202.
- h2o + o2 + pyridoxamine → ammonium + hydrogen peroxide + pyridoxal in the cytosol. 4-Methyl-2-oxopentanoate:lipoamide oxidoreductase(decarboxylating and acceptor-2-methylpropanoylating), encoded by Pnpo.
- h2o + pyridoxine 5'-phosphate → phosphate + pyridoxine in the cytosol. Pyridoxine 5-phosphate phosphatase (EC 3.1.3.74), encoded by Phospho2 or Pdxp.
- atp c10h12n5o13p3 + pyridoxine → H+ + adp c10h12n5o10p2 + pyridoxine 5'-phosphate in the cytosol. pyridoxine kinase (EC 2.7.1.35), encoded by Pdxk or LOC100751202.
- o2 + pyridoxine → hydrogen peroxide + pyridoxal in the cytosol. pyridoxine oxidase, encoded by Pnpo.